1408283.5 (emmamglass/PATHGENN): Cysteine and methionine metabolism
Organism: Clostridium botulinum CDC_1436
33 reactions and 49 genes.
The model file names no subsystems; reactions are grouped by the subsystem or pathway that their identifiers have in BiGG, VMH, KEGG or MetaCyc, so a group may be only a fragment of its pathway.
The model names genes by KEGG entries, such as cbi:CLJ_B2060. These are probably homologs, not this organism's own genes.

reaction | equation | compartment | EC | gene rule | PMID
Homoserine O-Succinyltransferase | L-Homoserine + Succinyl-CoA => O-Succinyl-L-homoserine + CoA | cytosol | 2.3.1.46 | cbi:CLJ_B2060 | -
METBALT-RXN | H2O + O-Succinyl-L-homoserine => NH3 + Succinate + H+ + 2-Oxobutyrate | cytosol | 2.5.1.48, 4.3.1.- | pbj:VN24_07060 | -
O-Succinylhomoserine (Thiol)-Lyase | L-Cysteine + O-Succinyl-L-homoserine => Succinate + H+ + (2R)-2-azaniumyl-4-{[(2R)-2-azaniumyl-2-carboxylatoethyl]sulfanyl}butanoate | cytosol | 2.5.1.48, 4.2.99.9 | pbj:VN24_07060 | -
Beta-cystathionase | (2R)-2-azaniumyl-4-{[(2R)-2-azaniumyl-2-carboxylatoethyl]sulfanyl}butanoate + H2O => Homocysteine + NH3 + Pyruvate | cytosol | 4.4.1.8 | cbi:CLJ_B0792 or cbi:CLJ_B2169 or cbi:CLJ_B1515 | -
3-Mercaptopyruvate:cyanide sulfurtransferase | Mercaptopyruvate + Sulfite <=> Pyruvate + H2S2O3 | cytosol | 2.8.1.2 | ipo:Ilyop_2771 or hhl:Halha_2189 or cbi:CLJ_B0845 | -
L-Cystine L-Cysteine-Lyase (Deaminating) | L-Cystine + H2O <=> Thiocysteine + NH3 + Pyruvate | cytosol | 4.4.1.1, 4.4.1.8 | cbi:CLJ_B0792 or cbi:CLJ_B2169 or cbi:CLJ_B1515 | -
5-Methyltetrahydrofolate:L-homocysteine S-methyltransferase | Homocysteine + 5-Methyltetrahydrofolate <=> L-Methionine + Tetrahydrofolate | cytosol | 2.1.1.13 | cbi:CLJ_B1734 or daa:AKL17_2636 or eel:EUBELI_01383 | -
L-methionine:oxidized-thioredoxin S-oxidoreductase | L-Methionine + trdox + H2O <=> L-Methionine S-oxide + trdrd | cytosol | 1.8.4.13, 1.8.4.14 | cbi:CLJ_B3162 | -
Methionine Adenosyltransferase | H2O + ATP + L-Methionine => Phosphate + PPi + S-Adenosyl-L-methionine + H+ | cytosol | 2.5.1.6 | cbi:CLJ_0017 or cbi:CLJ_B0212 | -
DNA (cytosine-5-)-methyltransferase | DNA cytosine + S-Adenosyl-L-methionine <=> DNA 5-methylcytosine + S-Adenosyl-homocysteine + H+ | cytosol | 2.1.1.37 | mani:DP067_03585 or nmd:NMBG2136_0292 or plh:VT85_23895 or bhy:BHWA1_00699 or pdis:D8B20_10220 or echg:FY206_05140 or this:HZT40_19480 | -
S-Adenosyl-L-homocysteine homocysteinylribohydrolase | H2O + S-Adenosyl-homocysteine <=> S-Ribosylhomocysteine + Adenine | cytosol | 3.2.2.9 | cbo:CBO1471 | -
5'-methylthioadenosine nucleosidase | H2O + 5-Methylthioadenosine <=> 5-Methylthio-D-ribose + Adenine | cytosol | 3.2.2.16, 3.2.2.9 | cbo:CBO1471 | -
ATP:S5-methyl-5-thio-D-ribose 1-phosphotransferase | ATP + 5-Methylthio-D-ribose => ADP + H+ + methylthioribose-1-phosphate | cytosol | 2.7.1.100 | cbi:CLJ_B1310 | -
5-Methylthio-5-deoxy-D-ribose-1-phosphate ketol-isomerase | methylthioribose-1-phosphate <=> methylthioribulose-1-phosphate | cytosol | 5.3.1.23 | cbi:CLJ_B1311 | -
S-(5-deoxy-D-ribos-5-yl)-L-homocysteine homocysteine-lyase[(4S)-4,5-dihydroxypentan-2,3-dione-forming] | S-Ribosylhomocysteine => N-(3-Oxododecanoyl)homoserine lactone + Homocysteine | cytosol | 4.4.1.21 | cbi:CLJ_B0791 | -
Adenosylmethionine Decarboxylase | S-Adenosyl-L-methionine + H+ => CO2 + S-Adenosylmethioninamine | cytosol | 4.1.1.50 | cbl:CLK_2779 | -
Putrescine Aminopropyltransferase | Putrescine + S-Adenosylmethioninamine <=> 5-Methylthioadenosine + Spermidine + H+ | cytosol | 2.5.1.16 | cld:CLSPO_c31840 | -
S-Adenosylmethioninamine:Spermidine 3-Aminopropyltransferase | Spermine + H+ + 5-Methylthioadenosine <=> Spermidine + S-Adenosylmethioninamine | cytosol | 2.5.1.16, 2.5.1.22 | cld:CLSPO_c31840 | -
2-keto-4-methylthiobutyrate transamination | 4-methylthio 2-oxobutyrate + L-Glutamate <=> 2-Oxoglutarate + L-Methionine | cytosol | 2.6.1.5, 2.6.1.57 | mdv:C5Q96_00430 | -
L-Cysteate:2-oxoglutarate aminotransferase | L-Cysteate + 2-Oxoglutarate <=> 3-Sulfopyruvate + L-Glutamate | cytosol | 2.6.1.1 | cbi:CLJ_B1059 or pho:PH0771 or cbi:CLJ_B1982 or pbs:Plabr_3956 or cbi:CLJ_B2623 | -
3-Sulfino-L-Alanine:2-Oxoglutarate Aminotransferase | 3-Sulfinoalanine + 2-Oxoglutarate <=> 3-Sulfinopyruvate + L-Glutamate | cytosol | 2.6.1.1 | cbi:CLJ_B1059 or pho:PH0771 or cbi:CLJ_B1982 or pbs:Plabr_3956 or cbi:CLJ_B2623 | -
CGT | L-Glutamate + Mercaptopyruvate <=> 2-Oxoglutarate + L-Cysteine | cytosol | 2.6.1.1, 2.6.1.3 | cbi:CLJ_B1059 or pho:PH0771 or cbi:CLJ_B1982 or pbs:Plabr_3956 or cbi:CLJ_B2623 | -
L-Cysteine Hydrogen-Sulfide-Lyase (Deaminating; Pyruvate-Forming) | L-Cysteine + H2O => H2S + NH3 + Pyruvate + H+ | cytosol | 4.1.99.1, 4.4.1.1, 4.4.1.28 | mig:Metig_0767 or cbi:CLJ_B0792 or mfs:MFS40622_1642 or cbi:CLJ_B2169 or cbi:CLJ_B1515 | -
Cysteine Synthase | H2S + O-Acetyl-L-serine => Acetate + L-Cysteine | cytosol | 2.5.1.47, 2.5.1.65 | cbi:CLJ_B0790 or cbi:CLJ_B0253 or pfla:Pflav_073950 or cbi:CLJ_B1220 | -
O-Acetyl-L-Homoserine Succinate-Lyase (Adding Cysteine) | L-Cysteine + O-Acetyl-L-homoserine => Acetate + H+ + Cystathionine | cytosol | 2.5.1.48 | pbj:VN24_07060 | -
O-Acetyl-L-Homoserine:Hydrogen Sulfide S-(3-Amino-3-Carboxypropyl)Transferase | H2S + O-Acetyl-L-homoserine => Acetate + Homocysteine | cytosol | 2.5.1.49, 4.2.99.10 | cbi:CLJ_B2062 | -
L-Methionine methanethiol-lyase (deaminating) | H2O + L-Methionine => MTTL + NH3 + 2-Oxobutyrate | cytosol | 4.4.1.11 | cbi:CLJ_B0032 | -
Acetyl-CoA:L-homoserine O-acetyltransferase | Acetyl-CoA + L-Homoserine => O-Acetyl-L-homoserine + CoA | cytosol | 2.3.1.31 | cbi:CLJ_B2060 | -
Serine Acetyltransferase | Acetyl-CoA + L-Serine <=> CoA + O-Acetyl-L-serine | cytosol | 2.3.1.30 | cbi:CLJ_B0254 or carg:RSJ17_07465 | -
L-Serine hydro-lyase (deaminating) | L-Serine <=> Dehydroalanine + H2O | cytosol | 4.3.1.17 | cbi:CLJ_B1255 or cbi:CLJ_B1256 | -
3-Mercaptolactate:NAD+ oxidoreductase | 3-Mercaptolactate + NAD <=> NADH + H+ + Mercaptopyruvate | cytosol | 1.1.1.27 | acg:AWM71_04715 or cbi:CLJ_B1617 | -
3-Sulfino-L-alanine 4-carboxy-lyase | 3-Sulfinoalanine + H+ <=> Sulfur dioxide + L-Alanine | cytosol | 4.1.1.12 | cbi:CLJ_B1207 | -
D-Cysteine Desulfhydrase | D-Cysteine + H2O => NH3 + Pyruvate + H+ + H2S | cytosol | 4.4.1.15 | rto:RTO_27220 | -

Genes: mig:Metig_0767, cbi:CLJ_B0792, mfs:MFS40622_1642, cbi:CLJ_B2169, cbi:CLJ_B1515, cbi:CLJ_B3162, cld:CLSPO_c31840, ipo:Ilyop_2771, hhl:Halha_2189, cbi:CLJ_B0845, cbi:CLJ_B2060, cbi:CLJ_0017, cbi:CLJ_B0212, mani:DP067_03585, nmd:NMBG2136_0292, plh:VT85_23895, bhy:BHWA1_00699, pdis:D8B20_10220, echg:FY206_05140, this:HZT40_19480, cbl:CLK_2779, mdv:C5Q96_00430, cbi:CLJ_B0790, cbi:CLJ_B0253, pfla:Pflav_073950, cbi:CLJ_B1220, cbi:CLJ_B1059, pho:PH0771, cbi:CLJ_B1982, pbs:Plabr_3956, cbi:CLJ_B2623, cbi:CLJ_B2062, cbi:CLJ_B0032, cbi:CLJ_B1734, daa:AKL17_2636, eel:EUBELI_01383, cbo:CBO1471, cbi:CLJ_B0254, carg:RSJ17_07465, cbi:CLJ_B1255, cbi:CLJ_B1256, pbj:VN24_07060, cbi:CLJ_B1311, cbi:CLJ_B1310, acg:AWM71_04715, cbi:CLJ_B1617, cbi:CLJ_B1207, cbi:CLJ_B0791, rto:RTO_27220